Glycerophospholipid metabolism in Bacillus cereus ATCC 10876 (part 1 of 2)
Subsystem of AGORA2 Bacillus cereus ATCC 10876, a genome-scale metabolic model of Bacillus cereus ATCC 10876, version 2.01. It holds 200 reactions and 91 genes.

reaction | equation | compartment | EC | gene rule | PMID
AIHDUDPMG: anteisoheptadecanoyl-UDP-glucosyltransferase (monoglucosyl) | 1,2-Dianteisoheptadecanoyl-sn-glycerol + UDPglucose ⇌ H+ + Monoglucosyl-1,2 dianteisoheptadecanoylglycerol + UDP | cytosol | - | DJ50_RS28460 | -
AIHDUPDG: anteisoheptadecanoyl-UDP-glucosyltransferase (diglucosyl) | Monoglucosyl-1,2 dianteisoheptadecanoylglycerol + UDPglucose ⇌ Diglucosyl-1,2 dianteisoheptadecanoylglycerol + H+ + UDP | cytosol | - | DJ50_RS28460 | -
AIHPDCOATA: 14-methyl-hexa-decanoyl-ACP[acyl-carrier-protein] transferase | 14-methyl-hexa-decanoyl-ACP + CoA ⇌ acyl carrier protein + fa12coa,Anteiso-C17:0 CoA Anteisoheptadecanoyl-CoA | cytosol | 2.3.1.180 | DJ50_RS12065 or DJ50_RS12040 or DJ50_RS08995 or WP_000515912.1 | -
2MBCOATA: 2-methylbutanoyl-CoA[acyl-carrier-protein] transferase | 2-methylbutanoyl-CoA(4-) + acyl carrier protein ⇌ 2-methylbutanoyl-ACP,2-methylbutyryl-ACP + CoA | cytosol | 2.3.1.180 | DJ50_RS12065 or DJ50_RS12040 or DJ50_RS08995 or WP_000515912.1 | -
AIPDCOATA: 12-methyl-tetra-decanoyl-ACP[acyl-carrier-protein] transferase | 12-methyl-tetra-decanoyl-ACP + CoA ⇌ acyl carrier protein + fa4coa,Anteiso-C15:0 CoA Anteisopentadecanoyl-CoA | cytosol | 2.3.1.180 | DJ50_RS12065 or WP_000515912.1 or DJ50_RS08995 or DJ50_RS12040 | -
IBCOATA: 2-methylpropionyl-CoA[acyl-carrier-protein] transferase | acyl carrier protein + isobutyryl-CoA(4-) ⇌ 2-methylpropionyl-ACP,isobutyryl-ACP + CoA | cytosol | 2.3.1.180 | DJ50_RS12040 or DJ50_RS08995 or WP_000515912.1 or DJ50_RS12065 | -
IHDCOATA: 14-methyl-pentadecanoyl-ACP[acyl-carrier-protein] transferase | 14-methyl-pentadecanoyl-ACP + CoA ⇌ acyl carrier protein + fa6coa,Iso-C16:0 CoA Isohexadecanoyl-CoA | cytosol | 2.3.1.180 | DJ50_RS08995 or WP_000515912.1 or DJ50_RS12040 or DJ50_RS12065 | -
IHPDCOATA: 15-methyl-hexa-decanoyl-ACP[acyl-carrier-protein] transferase | 15-methyl-hexa-decanoyl-ACP + CoA ⇌ acyl carrier protein + fa11coa, Iso-C17:0 CoA Isoheptadecanoyl-CoA | cytosol | 2.3.1.180 | DJ50_RS12040 or DJ50_RS08995 or WP_000515912.1 or DJ50_RS12065 | -
IPDCOATA: 13-methyl-tetra-decanoyl-ACP[acyl-carrier-protein] transferase | 13-methyl-tetra-decanoyl-ACP + CoA ⇌ acyl carrier protein + fa3coa,Iso-C15:0 CoA Isopentadecanoyl-CoA | cytosol | 2.3.1.180 | DJ50_RS12065 or DJ50_RS12040 or DJ50_RS08995 or WP_000515912.1 | -
ITDCOATA: 12-methyl-tridecanoyl-ACP[acyl-carrier-protein] transferase | 12-methyl-tridecanoyl-ACP + CoA ⇌ acyl carrier protein + fa1coa,Iso-C14:0 CoA Isotetradecanoyl-CoA | cytosol | 2.3.1.180 | DJ50_RS12065 or WP_000515912.1 or DJ50_RS08995 or DJ50_RS12040 | -
IVCOATA: 3-methylbutanoyl-CoA[acyl-carrier-protein] transferase | acyl carrier protein + Isovaleryl-CoA ⇌ 3-methylbutanoyl-ACP,isovaleryl-ACP + CoA | cytosol | 2.3.1.180 | DJ50_RS12040 or WP_000515912.1 or DJ50_RS08995 or DJ50_RS12065 | -
PMTCOATA: hexadecanoyl-ACP[acyl-carrier-protein] transferase | CoA + Palmitoyl-ACP (n-C16:0ACP) ⇌ acyl carrier protein + Palmitoyl-CoA (n-C16:0CoA) | cytosol | 2.3.1.180 | DJ50_RS12065 or DJ50_RS12040 or WP_000515912.1 or DJ50_RS08995 | -
STCOATA: stearyl-ACP[acyl-carrier-protein] transferase | CoA + Octadecanoyl-ACP (n-C18:0ACP) ⇌ acyl carrier protein + Stearoyl-CoA (n-C18:0CoA) | cytosol | 2.3.1.180 | DJ50_RS12065 or DJ50_RS12040 or DJ50_RS08995 or WP_000515912.1 | -
TDCOATA: tetradecanoyl-ACP[acyl-carrier-protein] transferase | CoA + Myristoyl-ACP (n-C14:0ACP) ⇌ acyl carrier protein + Tetradecanoyl-CoA (n-C14:0CoA) | cytosol | 2.3.1.180 | DJ50_RS12040 or WP_000515912.1 or DJ50_RS08995 or DJ50_RS12065 | -
ACOAAGPAT140: myristoyl-1-acylglycerol-3-phosphate O-acyltransferase | 1-tetradecanoyl-sn-glycerol 3-phosphate + Tetradecanoyl-CoA (n-C14:0CoA) → CoA + 1,2-ditetradecanoyl-sn-glycerol 3-phosphate | cytosol | 2.3.1.51 | DJ50_RS29785 or DJ50_RS20150 or WP_000616577.1 or WP_000277767.1 | -
DASYN140: CDP-diacylglycerol synthetase (n-C14:0) | CTP + H+ + 1,2-ditetradecanoyl-sn-glycerol 3-phosphate → CDP-1,2-ditetradecanoylglycerol + Diphosphate | cytosol | 2.7.7.41 | WP_000813592.1 or DJ50_RS09145 | -
PGSA140: Phosphatidylglycerol synthase (n-C14:0) | CDP-1,2-ditetradecanoylglycerol + Glycerol 3-phosphate → CMP + H+ + Phosphatidylglycerophosphate (ditetradecanoyl, n-C14:0) | cytosol | 2.7.8.5 | DJ50_RS09575 or WP_001052967.1 | -
PGPP140: phosphatidylglycerol phosphate phosphatase (n-C14:0) | H2O + Phosphatidylglycerophosphate (ditetradecanoyl, n-C14:0) → Phosphatidylglycerol (ditetradecanoyl, n-C14:0) + phosphate | cytosol | 3.1.3.27 | WP_000665094.1 or (DJ50_RS04050 or DJ50_RS24360 or DJ50_RS19830) | -
CLPNS140: myristoyl-cardiolipin synthase | 2 Phosphatidylglycerol (ditetradecanoyl, n-C14:0) ⇌ cardiolipin (tetratetradecanoyl, n-C14:0) + Glycerol | cytosol | 2.7.8.- | DJ50_RS22075 or DJ50_RS02650 or DJ50_RS20940 or DJ50_RS27820 or DJ50_RS24790 | -
CLPNS160: palmitoyl-cardiolipin synthase | 2 Phosphatidylglycerol (dihexadecanoyl, n-C16:0) ⇌ cardiolipin (tetrahexadecanoyl, n-C16:0) + Glycerol | cytosol | 2.7.8.- | DJ50_RS24790 or DJ50_RS22075 or DJ50_RS20940 or DJ50_RS02650 or DJ50_RS27820 | -
CLPNS180: stearoyl-cardiolipin synthase | 2 Phosphatidylglycerol (dioctadecanoyl, n-C18:0) ⇌ cardiolipin (tetraoctadecanoyl, n-C18:0) + Glycerol | cytosol | 2.7.8.- | DJ50_RS20940 or DJ50_RS02650 or DJ50_RS22075 or DJ50_RS27820 or DJ50_RS24790 | -
CLPNSAI15: anteisopentadecanoyl-cardiolipin synthase | 2 Phosphatidylglycerol (12-methyl-tetradecanoyl, anteiso-C15) ⇌ cardiolipin (12-methyl-tetradecanoyl, anteiso-C15) + Glycerol | cytosol | 2.7.8.- | DJ50_RS24790 or DJ50_RS22075 or DJ50_RS02650 or DJ50_RS20940 or DJ50_RS27820 | -
CLPNSAI17: anteisoheptadecanoyl-cardiolipin synthase | 2 Phosphatidylglycerol (14-methyl-hexadecanoyl, anteiso-C17) ⇌ cardiolipin (14-methyl-hexadecanoyl, anteiso-C17) + Glycerol | cytosol | 2.7.8.- | DJ50_RS27820 or DJ50_RS22075 or DJ50_RS20940 or DJ50_RS02650 or DJ50_RS24790 | -
CLPNSI14: isotetradecanoyl-cardiolipin synthase | 2 Phosphatidylglycerol (12-methyltridecanoyl, iso-C14) ⇌ cardiolipin (12-methyl-tridecanoyl, iso-C14) + Glycerol | cytosol | 2.7.8.- | DJ50_RS24790 or DJ50_RS27820 or DJ50_RS22075 or DJ50_RS20940 or DJ50_RS02650 | -
CLPNSI15: isopentadecanoyl-cardiolipin synthase | 2 Phosphatidylglycerol (13-methyltetradecanoyl, iso-C15) ⇌ cardiolipin (13-methyl-tetradecanoyl, iso-C15) + Glycerol | cytosol | 2.7.8.- | DJ50_RS24790 or DJ50_RS22075 or DJ50_RS02650 or DJ50_RS20940 or DJ50_RS27820 | -
CLPNSI16: isohexadecanoyl-cardiolipin synthase | 2 Phosphatidylglycerol (14-methylpentadecanoyl, iso-C16) ⇌ cardiolipin (14-methyl-pentadecanoyl, iso-C16) + Glycerol | cytosol | 2.7.8.- | DJ50_RS24790 or DJ50_RS27820 or DJ50_RS02650 or DJ50_RS20940 or DJ50_RS22075 | -
CLPNSI17: isoheptadecanoyl-cardiolipin synthase | 2 Phosphatidylglycerol (15-methyl-hexadecanoyl, iso-C17) ⇌ cardiolipin (15-methyl-hexadecanoyl, iso-C17) + Glycerol | cytosol | 2.7.8.- | DJ50_RS27820 or DJ50_RS22075 or DJ50_RS02650 or DJ50_RS20940 or DJ50_RS24790 | -
GLYK: Glycerol Kinase | ATP + Glycerol → ADP + Glycerol 3-phosphate + H+ | cytosol | 2.7.1.30 | DJ50_RS25575 or WP_000760006.1 | -
G3PAT120: glycerol-3-phosphate acyltransferase (C12:0) | Dodecanoyl-ACP (n-C12:0ACP) + Glycerol 3-phosphate → 1-acyl-sn-glycerol 3-phosphate(2-) + acyl carrier protein | cytosol | 2.3.1.15 | (WP_000610876.1 or WP_000258974.1) or (DJ50_RS10515 and DJ50_RS08990) | -
AGPAT120: 1-tetradecanoyl-sn-glycerol 3-phosphate O-acyltransferase (n-C12:0) | 1-acyl-sn-glycerol 3-phosphate(2-) + Dodecanoyl-ACP (n-C12:0ACP) → acyl carrier protein + 1,2-didodecanoyl-sn-glycerol 3-phosphate | cytosol | 2.3.1.51 | WP_000616577.1 or WP_000277767.1 or DJ50_RS29785 or DJ50_RS20150 | -
DASYN120: CDP-diacylglycerol synthetase (n-C12:0) | CTP + H+ + 1,2-didodecanoyl-sn-glycerol 3-phosphate → CDP-1,2-didodecanoylglycerol + Diphosphate | cytosol | 2.7.7.41 | DJ50_RS09145 or WP_000813592.1 | -
PGSA120: Phosphatidylglycerol synthase (n-C12:0) | CDP-1,2-didodecanoylglycerol + Glycerol 3-phosphate → CMP + H+ + Phosphatidylglycerophosphate (didodecanoyl, n-C12:0) | cytosol | 2.7.8.5 | WP_001052967.1 or DJ50_RS09575 | -
PGPP120: phosphatidylglycerol phosphate phosphatase (n-C14:0) | H2O + Phosphatidylglycerophosphate (didodecanoyl, n-C12:0) → Phosphatidylglycerol (didodecanoyl, n-C12:0) + phosphate | cytosol | 3.1.3.27 | WP_000665094.1 or (DJ50_RS24360 or DJ50_RS04050 or DJ50_RS19830) | -
PSSA120: Phosphatidylserine syntase (n-C12:0) | CDP-1,2-didodecanoylglycerol + L-serine → CMP + H+ + phosphatidylserine (didodecanoyl, n-C12:0) | cytosol | 2.7.8.8 | DJ50_RS25895 or WP_000483083.1 or WP_033683825.1 or WP_000285418.1 or DJ50_RS13575 or DJ50_RS23710 | -
PSD120: Phosphatidylserine decarboxylase (n-C12:0) | H+ + phosphatidylserine (didodecanoyl, n-C12:0) → CO2 + phosphatidylethanolamine (didodecanoyl, n-C12:0) | cytosol | 4.1.1.65 | DJ50_RS06180 | -
LPLIPAL1A120: Lysophospholipase L1 (2-acylglycerophosphotidate, n-C12:0) | 1-acyl-sn-glycerol 3-phosphate(2-) + H2O → laurate + Glycerol 3-phosphate + H+ | cytosol | 3.1.1.5 | DJ50_RS21805 or DJ50_RS04060 | -
G3PAT140: glycerol-3-phosphate acyltransferase (C14:0) | Glycerol 3-phosphate + Myristoyl-ACP (n-C14:0ACP) → 1-tetradecanoyl-sn-glycerol 3-phosphate + acyl carrier protein | cytosol | 2.3.1.15 | (WP_000610876.1 or WP_000258974.1) or (DJ50_RS08990 and DJ50_RS10515) | -
AGPAT140: 1-tetradecanoyl-sn-glycerol 3-phosphate O-acyltransferase (n-C14:0) | 1-tetradecanoyl-sn-glycerol 3-phosphate + Myristoyl-ACP (n-C14:0ACP) → acyl carrier protein + 1,2-ditetradecanoyl-sn-glycerol 3-phosphate | cytosol | 2.3.1.51 | DJ50_RS29785 or DJ50_RS20150 or WP_000616577.1 or WP_000277767.1 | -
LPLIPAL1A140: Lysophospholipase L1 (2-acylglycerophosphotidate, n-C14:0) | 1-tetradecanoyl-sn-glycerol 3-phosphate + H2O → Glycerol 3-phosphate + H+ + tetradecanoate (n-C14:0) | cytosol | 3.1.1.5 | DJ50_RS04060 or DJ50_RS21805 | -
G3PAT141: glycerol-3-phosphate acyltransferase (C14:1) | Glycerol 3-phosphate + cis-tetradec-7-enoyl-[acyl-carrier protein] (n-C14:1) → 1-tetradec-7-enoyl-sn-glycerol 3-phosphate + acyl carrier protein | cytosol | 2.3.1.15 | (WP_000258974.1 or WP_000610876.1) or (DJ50_RS10515 and DJ50_RS08990) | -
AGPAT141: 1-tetradec-7-enoyl-sn-glycerol 3-phosphate O-acyltransferase (n-C14:1) | 1-tetradec-7-enoyl-sn-glycerol 3-phosphate + cis-tetradec-7-enoyl-[acyl-carrier protein] (n-C14:1) → acyl carrier protein + 1,2-ditetradec-7-enoyl-sn-glycerol 3-phosphate | cytosol | 2.3.1.51 | WP_000616577.1 or WP_000277767.1 or DJ50_RS29785 or DJ50_RS20150 | -
DASYN141: CDP-diacylglycerol synthetase (n-C14:1) | CTP + H+ + 1,2-ditetradec-7-enoyl-sn-glycerol 3-phosphate → CDP-1,2-ditetradec-7-enoylglycerol + Diphosphate | cytosol | 2.7.7.41 | WP_000813592.1 or DJ50_RS09145 | -
PGSA141: Phosphatidylglycerol synthase (n-C14:1) | CDP-1,2-ditetradec-7-enoylglycerol + Glycerol 3-phosphate → CMP + H+ + Phosphatidylglycerophosphate (ditetradec-7-enoyl, n-C14:1) | cytosol | 2.7.8.5 | WP_001052967.1 or DJ50_RS09575 | -
PGPP141: phosphatidylglycerol phosphate phosphatase (n-C14:1) | H2O + Phosphatidylglycerophosphate (ditetradec-7-enoyl, n-C14:1) → Phosphatidylglycerol (ditetradec-7-enoyl, n-C14:1) + phosphate | cytosol | 3.1.3.27 | WP_000665094.1 or (DJ50_RS19830 or DJ50_RS04050 or DJ50_RS24360) | -
PSSA141: Phosphatidylserine syntase (n-C14:1) | CDP-1,2-ditetradec-7-enoylglycerol + L-serine → CMP + H+ + phosphatidylserine (ditetradec-7-enoyl, n-C14:1) | cytosol | 2.7.8.8 | DJ50_RS25895 or WP_000483083.1 or WP_033683825.1 or WP_000285418.1 or DJ50_RS13575 or DJ50_RS23710 | -
PSD141: Phosphatidylserine decarboxylase (n-C14:1) | H+ + phosphatidylserine (ditetradec-7-enoyl, n-C14:1) → CO2 + phosphatidylethanolamine (ditetradec-7-enoyl, n-C14:1) | cytosol | 4.1.1.65 | DJ50_RS06180 | -
LPLIPAL1A141: Lysophospholipase L1 (2-acylglycerophosphotidate, n-C14:1) | 1-tetradec-7-enoyl-sn-glycerol 3-phosphate + H2O → Glycerol 3-phosphate + H+ + tetradecenoate (n-C14:1) | cytosol | 3.1.1.5 | DJ50_RS21805 or DJ50_RS04060 | -
G3PAT160: glycerol-3-phosphate acyltransferase (C16:0) | Glycerol 3-phosphate + Palmitoyl-ACP (n-C16:0ACP) → 1-hexadecanoyl-sn-glycerol 3-phosphate + acyl carrier protein | cytosol | 2.3.1.15 | (WP_000258974.1 or WP_000610876.1) or (DJ50_RS10515 and DJ50_RS08990) | -
ACOAAGPAT160: palmitoyl-1-acylglycerol-3-phosphate O-acyltransferase | 1-hexadecanoyl-sn-glycerol 3-phosphate + Palmitoyl-CoA (n-C16:0CoA) → CoA + 1,2-dihexadecanoyl-sn-glycerol 3-phosphate | cytosol | 2.3.1.51 | WP_000616577.1 or WP_000277767.1 or DJ50_RS29785 or DJ50_RS20150 | -
DASYN160: CDP-diacylglycerol synthetase (n-C16:0) | CTP + H+ + 1,2-dihexadecanoyl-sn-glycerol 3-phosphate → CDP-1,2-dihexadecanoylglycerol + Diphosphate | cytosol | 2.7.7.41 | WP_000813592.1 or DJ50_RS09145 | -
PGSA160: Phosphatidylglycerol synthase (n-C16:0) | CDP-1,2-dihexadecanoylglycerol + Glycerol 3-phosphate → CMP + H+ + Phosphatidylglycerophosphate (dihexadecanoyl, n-C16:0) | cytosol | 2.7.8.5 | DJ50_RS09575 or WP_001052967.1 | -
PGPP160: phosphatidylglycerol phosphate phosphatase (n-C16:0) | H2O + Phosphatidylglycerophosphate (dihexadecanoyl, n-C16:0) → Phosphatidylglycerol (dihexadecanoyl, n-C16:0) + phosphate | cytosol | 3.1.3.27 | WP_000665094.1 or (DJ50_RS24360 or DJ50_RS04050 or DJ50_RS19830) | -
PSSA160: Phosphatidylserine syntase (n-C16:0) | CDP-1,2-dihexadecanoylglycerol + L-serine → CMP + H+ + phosphatidylserine (dihexadecanoyl, n-C16:0) | cytosol | 2.7.8.8 | DJ50_RS25895 or WP_000483083.1 or DJ50_RS23710 or WP_000285418.1 or DJ50_RS13575 or WP_033683825.1 | -
PSD160: Phosphatidylserine decarboxylase (n-C16:0) | H+ + phosphatidylserine (dihexadecanoyl, n-C16:0) → CO2 + phosphatidylethanolamine (dihexadecanoyl, n-C16:0) | cytosol | 4.1.1.65 | DJ50_RS06180 | -
AGPAT160: 1-hexadecanoyl-sn-glycerol 3-phosphate O-acyltransferase (n-C16:0) | 1-hexadecanoyl-sn-glycerol 3-phosphate + Palmitoyl-ACP (n-C16:0ACP) → acyl carrier protein + 1,2-dihexadecanoyl-sn-glycerol 3-phosphate | cytosol | 2.3.1.51 | DJ50_RS29785 or DJ50_RS20150 or WP_000616577.1 or WP_000277767.1 | -
LPLIPAL1A160: Lysophospholipase L1 (2-acylglycerophosphotidate, n-C16:0) | 1-hexadecanoyl-sn-glycerol 3-phosphate + H2O → Glycerol 3-phosphate + H+ + Hexadecanoate (n-C16:0) | cytosol | 3.1.1.5 | DJ50_RS21805 or DJ50_RS04060 | -
G3PAT161: glycerol-3-phosphate acyltransferase (C16:1) | Glycerol 3-phosphate + cis-hexadec-9-enoyl-[acyl-carrier protein] (n-C16:1) → 1-hexadec-9-enoyl-sn-glycerol 3-phosphate + acyl carrier protein | cytosol | 2.3.1.15 | (WP_000258974.1 or WP_000610876.1) or (DJ50_RS08990 and DJ50_RS10515) | -
AGPAT161: 1-hexadec-7-enoyl-sn-glycerol 3-phosphate O-acyltransferase (n-C16:1) | 1-hexadec-9-enoyl-sn-glycerol 3-phosphate + cis-hexadec-9-enoyl-[acyl-carrier protein] (n-C16:1) → acyl carrier protein + 1,2-dihexadec-9-enoyl-sn-glycerol 3-phosphate | cytosol | 2.3.1.51 | DJ50_RS20150 or DJ50_RS29785 or WP_000277767.1 or WP_000616577.1 | -
DASYN161: CDP-diacylglycerol synthetase (n-C16:1) | CTP + H+ + 1,2-dihexadec-9-enoyl-sn-glycerol 3-phosphate → CDP-1,2-dihexadec-9-enoylglycerol + Diphosphate | cytosol | 2.7.7.41 | WP_000813592.1 or DJ50_RS09145 | -
PGSA161: Phosphatidylglycerol synthase (n-C16:1) | CDP-1,2-dihexadec-9-enoylglycerol + Glycerol 3-phosphate → CMP + H+ + Phosphatidylglycerophosphate (dihexadec-9-enoyl, n-C16:1) | cytosol | 2.7.8.5 | WP_001052967.1 or DJ50_RS09575 | -
PGPP161: phosphatidylglycerol phosphate phosphatase (n-C16:1) | H2O + Phosphatidylglycerophosphate (dihexadec-9-enoyl, n-C16:1) → Phosphatidylglycerol (dihexadec-9-enoyl, n-C16:1) + phosphate | cytosol | 3.1.3.27 | WP_000665094.1 or (DJ50_RS24360 or DJ50_RS04050 or DJ50_RS19830) | -
PSSA161: Phosphatidylserine syntase (n-C16:1) | CDP-1,2-dihexadec-9-enoylglycerol + L-serine → CMP + H+ + phosphatidylserine (dihexadec-9-enoyl, n-C16:1) | cytosol | 2.7.8.8 | WP_033683825.1 or DJ50_RS23710 or WP_000285418.1 or DJ50_RS13575 or DJ50_RS25895 or WP_000483083.1 | -
PSD161: Phosphatidylserine decarboxylase (n-C16:1) | H+ + phosphatidylserine (dihexadec-9-enoyl, n-C16:1) → CO2 + phosphatidylethanolamine (dihexadec-9enoyl, n-C16:1) | cytosol | 4.1.1.65 | DJ50_RS06180 | -
LPLIPAL1A161: Lysophospholipase L1 (2-acylglycerophosphotidate, n-C16:1) | 1-hexadec-9-enoyl-sn-glycerol 3-phosphate + H2O → Glycerol 3-phosphate + H+ + Hexadecenoate (n-C16:1) | cytosol | 3.1.1.5 | DJ50_RS21805 or DJ50_RS04060 | -
G3PAT180: glycerol-3-phosphate acyltransferase (C18:0) | Glycerol 3-phosphate + Octadecanoyl-ACP (n-C18:0ACP) → 1-octadecanoyl-sn-glycerol 3-phosphate + acyl carrier protein | cytosol | 2.3.1.15 | (WP_000610876.1 or WP_000258974.1) or (DJ50_RS10515 and DJ50_RS08990) | -
ACOAAGPAT180: stearoyl-1-acylglycerol-3-phosphate O-acyltransferase | 1-octadecanoyl-sn-glycerol 3-phosphate + Stearoyl-CoA (n-C18:0CoA) → CoA + 1,2-dioctadecanoyl-sn-glycerol 3-phosphate | cytosol | 2.3.1.51 | WP_000616577.1 or WP_000277767.1 or DJ50_RS29785 or DJ50_RS20150 | -
DASYN180: CDP-diacylglycerol synthetase (n-C18:0) | CTP + H+ + 1,2-dioctadecanoyl-sn-glycerol 3-phosphate → CDP-1,2-dioctadecanoylglycerol + Diphosphate | cytosol | 2.7.7.41 | DJ50_RS09145 or WP_000813592.1 | -
PGSA180: Phosphatidylglycerol synthase (n-C18:0) | CDP-1,2-dioctadecanoylglycerol + Glycerol 3-phosphate → CMP + H+ + Phosphatidylglycerophosphate (dioctadecanoyl, n-C18:0) | cytosol | 2.7.8.5 | DJ50_RS09575 or WP_001052967.1 | -
PGPP180: phosphatidylglycerol phosphate phosphatase (n-C18:0) | H2O + Phosphatidylglycerophosphate (dioctadecanoyl, n-C18:0) → Phosphatidylglycerol (dioctadecanoyl, n-C18:0) + phosphate | cytosol | 3.1.3.27 | WP_000665094.1 or (DJ50_RS19830 or DJ50_RS24360 or DJ50_RS04050) | -
PSSA180: Phosphatidylserine syntase (n-C18:0) | CDP-1,2-dioctadecanoylglycerol + L-serine → CMP + H+ + phosphatidylserine (dioctadecanoyl, n-C18:0) | cytosol | 2.7.8.8 | WP_000483083.1 or DJ50_RS25895 or WP_033683825.1 or WP_000285418.1 or DJ50_RS13575 or DJ50_RS23710 | -
PSD180: Phosphatidylserine decarboxylase (n-C18:0) | H+ + phosphatidylserine (dioctadecanoyl, n-C18:0) → CO2 + phosphatidylethanolamine (dioctadecanoyl, n-C18:0) | cytosol | 4.1.1.65 | DJ50_RS06180 | -
AGPAT180: 1-octadecanoyl-sn-glycerol 3-phosphate O-acyltransferase (n-C18:0) | 1-octadecanoyl-sn-glycerol 3-phosphate + Octadecanoyl-ACP (n-C18:0ACP) → acyl carrier protein + 1,2-dioctadecanoyl-sn-glycerol 3-phosphate | cytosol | 2.3.1.51 | DJ50_RS20150 or DJ50_RS29785 or WP_000277767.1 or WP_000616577.1 | -
LPLIPAL1A180: Lysophospholipase L1 (2-acylglycerophosphotidate, n-C18:0) | 1-octadecanoyl-sn-glycerol 3-phosphate + H2O → Glycerol 3-phosphate + H+ + octadecanoate (n-C18:0) | cytosol | 3.1.1.5 | DJ50_RS21805 or DJ50_RS04060 | -
G3PAT181: glycerol-3-phosphate acyltransferase (C18:1) | Glycerol 3-phosphate + cis-octadec-11-enoyl-[acyl-carrier protein] (n-C18:1) → 1-octadec-11-enoyl-sn-glycerol 3-phosphate + acyl carrier protein | cytosol | 2.3.1.15 | (WP_000610876.1 or WP_000258974.1) or (DJ50_RS08990 and DJ50_RS10515) | -
AGPAT181: 1-octadec-7-enoyl-sn-glycerol 3-phosphate O-acyltransferase (n-C18:1) | 1-octadec-11-enoyl-sn-glycerol 3-phosphate + cis-octadec-11-enoyl-[acyl-carrier protein] (n-C18:1) → acyl carrier protein + 1,2-dioctadec-11-enoyl-sn-glycerol 3-phosphate | cytosol | 2.3.1.51 | DJ50_RS20150 or DJ50_RS29785 or WP_000277767.1 or WP_000616577.1 | -
DASYN181: CDP-diacylglycerol synthetase (n-C18:1) | CTP + H+ + 1,2-dioctadec-11-enoyl-sn-glycerol 3-phosphate → CDP-1,2-dioctadec-11-enoylglycerol + Diphosphate | cytosol | 2.7.7.41 | DJ50_RS09145 or WP_000813592.1 | -
PGSA181: Phosphatidylglycerol synthase (n-C18:1) | CDP-1,2-dioctadec-11-enoylglycerol + Glycerol 3-phosphate → CMP + H+ + Phosphatidylglycerophosphate (dioctadec-11-enoyl, n-C18:1) | cytosol | 2.7.8.5 | DJ50_RS09575 or WP_001052967.1 | -
PGPP181: phosphatidylglycerol phosphate phosphatase (n-C18:1) | H2O + Phosphatidylglycerophosphate (dioctadec-11-enoyl, n-C18:1) → Phosphatidylglycerol (dioctadec-11-enoyl, n-C18:1) + phosphate | cytosol | 3.1.3.27 | WP_000665094.1 or (DJ50_RS04050 or DJ50_RS24360 or DJ50_RS19830) | -
PSSA181: Phosphatidylserine syntase (n-C18:1) | CDP-1,2-dioctadec-11-enoylglycerol + L-serine → CMP + H+ + phosphatidylserine (dioctadec-11-enoyl, n-C18:1) | cytosol | 2.7.8.8 | DJ50_RS25895 or WP_000483083.1 or WP_000285418.1 or DJ50_RS13575 or DJ50_RS23710 or WP_033683825.1 | -
PSD181: Phosphatidylserine decarboxylase (n-C18:1) | H+ + phosphatidylserine (dioctadec-11-enoyl, n-C18:1) → CO2 + phosphatidylethanolamine (dioctadec-11-enoyl, n-C18:1) | cytosol | 4.1.1.65 | DJ50_RS06180 | -
LPLIPAL1A181: Lysophospholipase L1 (2-acylglycerophosphotidate, n-C18:1) | 1-octadec-11-enoyl-sn-glycerol 3-phosphate + H2O → Glycerol 3-phosphate + H+ + octadecenoate (n-C18:1) | cytosol | 3.1.1.5 | DJ50_RS04060 or DJ50_RS21805 | -
G3PATAI15: anteisopentadecanoyl-glycerol-3-phosphate O-acyltransferase | fa4coa,Anteiso-C15:0 CoA Anteisopentadecanoyl-CoA + Glycerol 3-phosphate + H+ → 1-anteisopentadecanoyl-sn-glycerol 3-phosphate (12-methyl-tetradecanoyl, anteiso-C15) + CoA | cytosol | 2.3.1.15 | (WP_000610876.1 or WP_000258974.1) or (DJ50_RS10515 and DJ50_RS08990) | -
ACOAAGPATAI15: anteisopentadecanoyl-1-acylglycerol-3-phosphate O-acyltransferase | 1-anteisopentadecanoyl-sn-glycerol 3-phosphate (12-methyl-tetradecanoyl, anteiso-C15) + fa4coa,Anteiso-C15:0 CoA Anteisopentadecanoyl-CoA → CoA + H+ + 1,2-dianteisopentadecanoyl-sn-glycerol 3-phosphate (12-methyl-tetradecanoyl, anteiso-C15) | cytosol | 2.3.1.51 | DJ50_RS29785 or DJ50_RS20150 or WP_000616577.1 or WP_000277767.1 | -
DASYNAI15: anteisopentadecanoyl-phosphatidate cytidylyltransferase | CTP + H+ + 1,2-dianteisopentadecanoyl-sn-glycerol 3-phosphate (12-methyl-tetradecanoyl, anteiso-C15) → CDP-1,2-dianteisopentadecanoylglycerol (12-methyl-tetradecanoyl, anteiso-C15) + Diphosphate | cytosol | 2.7.7.41 | DJ50_RS09145 or WP_000813592.1 | -
PGSAAI15: anteisopentadecanoyl-CDPdiacylglycerolsn-glycerol-3-phosphate 3-phosphatidyltransferase | CDP-1,2-dianteisopentadecanoylglycerol (12-methyl-tetradecanoyl, anteiso-C15) + Glycerol 3-phosphate → CMP + H+ + Phosphatidylglycerophosphate (12-methyl-tetradecanoyl, anteiso-C15) | cytosol | 2.7.8.5 | WP_001052967.1 or DJ50_RS09575 | -
PGPPAI15: anteisopentadecanoyl-Phosphatidylglycerophosphate phosphohydrolase | H2O + Phosphatidylglycerophosphate (12-methyl-tetradecanoyl, anteiso-C15) → Phosphatidylglycerol (12-methyl-tetradecanoyl, anteiso-C15) + phosphate | cytosol | 3.1.3.27 | WP_000665094.1 or (DJ50_RS24360 or DJ50_RS04050 or DJ50_RS19830) | -
PSSAAI15: anteisopentadecanoyl-CDPdiacylglycerol-serine O-phosphatidyltransferase | CDP-1,2-dianteisopentadecanoylglycerol (12-methyl-tetradecanoyl, anteiso-C15) + L-serine → CMP + H+ + Phosphatidylserine (12-methyl-tetradecanoyl, anteiso-C15) | cytosol | 2.7.8.8 | DJ50_RS13575 or WP_000285418.1 or DJ50_RS23710 or WP_033683825.1 or DJ50_RS25895 or WP_000483083.1 | -
PSDAI15: anteisopentadecanoyl-phosphatidylserine decarboxylase | H+ + Phosphatidylserine (12-methyl-tetradecanoyl, anteiso-C15) → CO2 + Phosphatidylethanolamine (12-methyl-tetradecanoyl, anteiso-C15) | cytosol | 4.1.1.65 | DJ50_RS06180 | -
G3PATAI17: anteisoheptadecanoyl-glycerol-3-phosphate O-acyltransferase | fa12coa,Anteiso-C17:0 CoA Anteisoheptadecanoyl-CoA + Glycerol 3-phosphate → 1-anteisoheptadecanoyl-sn-glycerol 3-phosphate (14-methyl-hexadecanoyl, anteiso-C17) + CoA | cytosol | 2.3.1.15 | (WP_000610876.1 or WP_000258974.1) or (DJ50_RS10515 and DJ50_RS08990) | -
ACOAAGPATAI17: anteisoheptadecanoyl-1-acylglycerol-3-phosphate O-acyltransferase | 1-anteisoheptadecanoyl-sn-glycerol 3-phosphate (14-methyl-hexadecanoyl, anteiso-C17) + fa12coa,Anteiso-C17:0 CoA Anteisoheptadecanoyl-CoA → CoA + 1,2-dianteisoheptadecanoyl-sn-glycerol 3-phosphate (14-methyl-hexadecanoyl, anteiso-C17) | cytosol | 2.3.1.51 | DJ50_RS29785 or DJ50_RS20150 or WP_000616577.1 or WP_000277767.1 | -
DASYNAI17: anteisoheptadecanoyl-phosphatidate cytidylyltransferase | CTP + H+ + 1,2-dianteisoheptadecanoyl-sn-glycerol 3-phosphate (14-methyl-hexadecanoyl, anteiso-C17) → CDP-1,2-dianteisoheptadecanoylglycerol (14-methyl-hexadecanoyl, anteiso-C17) + Diphosphate | cytosol | 2.7.7.41 | WP_000813592.1 or DJ50_RS09145 | -
PGSAAI17: anteisoheptadecanoyl-CDPdiacylglycerolsn-glycerol-3-phosphate 3-phosphatidyltransferase | CDP-1,2-dianteisoheptadecanoylglycerol (14-methyl-hexadecanoyl, anteiso-C17) + Glycerol 3-phosphate → CMP + H+ + Phosphatidylglycerophosphate (14-methyl-hexadecanoyl, anteiso-C17) | cytosol | 2.7.8.5 | DJ50_RS09575 or WP_001052967.1 | -
PGPPAI17: anteisoheptadecanoyl-Phosphatidylglycerophosphate phosphohydrolase | H2O + Phosphatidylglycerophosphate (14-methyl-hexadecanoyl, anteiso-C17) → Phosphatidylglycerol (14-methyl-hexadecanoyl, anteiso-C17) + phosphate | cytosol | 3.1.3.27 | WP_000665094.1 or (DJ50_RS04050 or DJ50_RS24360 or DJ50_RS19830) | -
PSSAAI17: anteisoheptadecanoyl-CDPdiacylglycerol-serine O-phosphatidyltransferase | CDP-1,2-dianteisoheptadecanoylglycerol (14-methyl-hexadecanoyl, anteiso-C17) + L-serine → CMP + H+ + Phosphatidylserine (14-methyl-hexadecanoyl, anteiso-C17) | cytosol | 2.7.8.8 | WP_000483083.1 or DJ50_RS25895 or WP_033683825.1 or WP_000285418.1 or DJ50_RS23710 or DJ50_RS13575 | -
PSDAI17: anteisoheptadecanoyl-phosphatidylserine decarboxylase | H+ + Phosphatidylserine (14-methyl-hexadecanoyl, anteiso-C17) → CO2 + Phosphatidylethanolamine (14-methyl-hexadecanoyl, anteiso-C17) | cytosol | 4.1.1.65 | DJ50_RS06180 | -
G3PATI14: isotetradecanoyl-glycerol-3-phosphate O-acyltransferase | Glycerol 3-phosphate + H+ + fa1coa,Iso-C14:0 CoA Isotetradecanoyl-CoA → 1-isotetradecanoyl-sn-glycerol 3-phosphate (12-methyl-tridecanoyl, iso-C14) + CoA | cytosol | 2.3.1.15 | (WP_000258974.1 or WP_000610876.1) or (DJ50_RS10515 and DJ50_RS08990) | -
ACOAAGPATI14: isotetradecanoyl-1-acylglycerol-3-phosphate O-acyltransferase | 1-isotetradecanoyl-sn-glycerol 3-phosphate (12-methyl-tridecanoyl, iso-C14) + fa1coa,Iso-C14:0 CoA Isotetradecanoyl-CoA → CoA + H+ + 1,2-diisotetradecanoyl-sn-glycerol 3-phosphate (12-methyl-tridecanoyl, iso-C14) | cytosol | 2.3.1.51 | DJ50_RS29785 or DJ50_RS20150 or WP_000616577.1 or WP_000277767.1 | -
DASYNI14: isotetradecanoyl-phosphatidate cytidylyltransferase | CTP + H+ + 1,2-diisotetradecanoyl-sn-glycerol 3-phosphate (12-methyl-tridecanoyl, iso-C14) → CDP-1,2-diisotetradecanoylglycerol (12-methyl-tridecanoyl, iso-C14) + Diphosphate | cytosol | 2.7.7.41 | DJ50_RS09145 or WP_000813592.1 | -